Exchange and demand reactions in Leisingera methylohalidivorans DSM 14336
Subsystem of KBase model GCF_000511355.1, a genome-scale metabolic model of Leisingera methylohalidivorans DSM 14336. It holds 72 reactions.

Boundary reactions, extracellular space, leaves the system: CO2; Gly-Gln; Succinate; Vitamin B12r; Fumarate; L-Arginine; Gly-Tyr; Gly-Phe; Glycine; Ornithine; Glycerol-3-phosphate; ala-L-asp-L; Gly-Cys; Thiamin; ala-L-glu-L; BET; L-Aspartate; Nitrate; Gly-Leu; L-Lysine; L-Isoleucine; Cytosine; Hg2+; gly-glu-L; met-L-ala-L; Ala-His; Uracil; Gly-Met; Taurine; Choline; Cyanate; L-Leucine; Cys-Gly; Spermidine; Formate; ala-L-Thr-L; Ala-Gln; L-Valine; Cd2+; Cbl; L-alanylglycine; Ala-Leu; gly-pro-L; gly-asn-L; L-Glutamate; L-Histidine; PPi; Putrescine; Pb; gly-asp-L; Vitamin B12; L-Proline; Allantoin.
Boundary reactions, extracellular space, both ways: Mn2+; Co2+; Zn2+; Mg; Cl-; fe3; D-Glucose; NH3; Na+; Phosphate; Ca2+; K+; O2; H+; H2O; Cu2+; Sulfate.
Boundary reactions, cytosol, leaves the system: S-Adenosyl-4-methylthio-2-oxobutanoate; Biomass.